One subsystem of 3D05 (sirno/niche_expansion_data), a genome-scale metabolic model of an organism or community that the file does not name: 8 reactions and 10 genes.
The model file names no subsystems; reactions are grouped by the subsystem or pathway that their identifiers have in BiGG, VMH, KEGG or MetaCyc, so a group may be only a fragment of its pathway.

reaction | equation | compartment | EC | gene rule | PMID
Alanine racemase | L-Alanine <-> D-Alanine | cytosol | 5.1.1.1 | SEED_fig_53246_47_peg_2012 | -
L-alanine transaminase | 2-Oxoglutarate + L-Alanine <-> L-Glutamate + Pyruvate | cytosol | 2.6.1.2 | SEED_fig_53246_47_peg_3891 | -
Aspartate transaminase | 2-Oxoglutarate + L-Aspartate <-> L-Glutamate + Oxaloacetate | cytosol | 2.6.1.1 | SEED_fig_53246_47_peg_1503 or SEED_fig_53246_47_peg_2492 or SEED_fig_53246_47_peg_256 | -
Aspartate semialdehyde dehydrogenase  irreversible | 4-Phospho-L-aspartate + H+ + NADPH -> L-Aspartate 4-semialdehyde + NADP+ + Phosphate | cytosol | 1.2.1.11 | SEED_fig_53246_47_peg_3206 | -
L-asparaginase | L-Asparagine + H2O -> L-Aspartate + Ammonium | periplasm | 3.5.1.38 | SEED_fig_53246_47_peg_742 | -
L-asparaginase | L-Asparagine + H2O -> L-Aspartate + Ammonium | cytosol | 3.5.1.38 | SEED_fig_53246_47_peg_1144 or SEED_fig_53246_47_peg_742 | -
Asparagine synthase (glutamine-hydrolysing) | L-Aspartate + ATP + L-Glutamine + H2O -> AMP + L-Asparagine + L-Glutamate + H+ + Diphosphate | cytosol | 6.3.5.4 | SEED_fig_53246_47_peg_699 | -
Asparagine synthetase | L-Aspartate + ATP + Ammonium -> AMP + L-Asparagine + H+ + Diphosphate | cytosol | 6.3.1.1 | SEED_fig_53246_47_peg_2036 | -

Subsystem: Alanine and Aspartate Metabolism